O-glycan degradation in Streptococcus agalactiae MRI Z1 201
Subsystem of AGORA2 Streptococcus agalactiae MRI Z1 201, a genome-scale metabolic model of Streptococcus agalactiae MRI Z1 201, version 2.01. It holds 4 reactions and 1 gene.

1. GD1b synthase
   CMP-N-acetyl-beta-neuraminate(2-) + ganglioside GM1 <=> CMP + GD1b + H+  (cytosol)
   Genes: SAG0114_RS0104315

2. GD2 synthase
   N-Acetyl-D-galactosaminyl-1,4-beta-N-acetylneuraminyl-2,3-alpha-D- galactosyl-1,4-beta-D-glucosylceramide + CMP-N-acetyl-beta-neuraminate(2-) <=> CMP + GD2 + H+  (cytosol)
   Genes: SAG0114_RS0104315

3. GQ1 synthase
   CMP-N-acetyl-beta-neuraminate(2-) + GT1a <=> CMP + GQ1 + H+  (cytosol)
   Genes: SAG0114_RS0104315

4. GT1b synthase
   CMP-N-acetyl-beta-neuraminate(2-) + N-acetylneuraminosyl-D-galactosyl-N-acetyl-D-galactosaminyl-(N-acetylneuraminosyl)-D-galactosyl-D-glucosylceramide dianion <=> CMP + GT1b + H+  (cytosol)
   Genes: SAG0114_RS0104315